KBase model GCF_000177615.2: Lysine biosynthesis
Organism: Candidatus Protofrankia datiscae
9 reactions and 7 genes.
The model file names no subsystems; reactions are grouped by the subsystem or pathway that their identifiers have in BiGG, VMH, KEGG or MetaCyc, so a group may be only a fragment of its pathway.

reaction | equation | compartment | EC | gene rule | PMID
rxn03012 | L-2-Amino-6-oxopimelate => H2O + H+ + tetrahydrodipicolinate | cytosol | 3.5.99.- | - | -
Succinyl-CoA:2,3,4,5-tetrahydropyridine-2,6-dicarboxylate N-succinyltransferase | CoA + N-Succinyl-L-2-amino-6-oxopimelate => H2O + Succinyl-CoA + tetrahydrodipicolinate | cytosol | 2.3.1.117 | FSYMDG_RS04140 | -
acetyl-CoA:2-oxoglutarate C-acetyltransferase (thioester-hydrolysing, carboxymethyl forming) | H2O + Acetyl-CoA + 2-Oxoglutarate => CoA + H+ + Homocitrate | cytosol | 2.3.3.14, 4.1.3.21 | FSYMDG_RS13855 | -
N-Succinyl-LL-2,6-diaminoheptanedioate amidohydrolase | H2O + N-Succinyl-L-2,6-diaminopimelate <=> Succinate + LL-2,6-Diaminopimelate | cytosol | 3.5.1.18 | FSYMDG_RS04145 | -
LL-2,6-Diaminoheptanedioate 2-epimerase | LL-2,6-Diaminopimelate <=> meso-2,6-Diaminopimelate | cytosol | 5.1.1.7 | FSYMDG_RS05645 | -
UDP-N-acetylmuramoyl-L-alanyl-D-glutamate:(L)-meso-2,6-diaminoheptanedioate gamma-ligase (ADP-forming) | ATP + meso-2,6-Diaminopimelate + UDP-N-acetylmuramoyl-L-alanyl-D-glutamate => ADP + Phosphate + H+ + UDP-N-acetylmuramoyl-L-alanyl-D-gamma-glutamyl-meso-2-6-diaminopimelate | cytosol | 6.3.2.13 | FSYMDG_RS15375 | -
UDP-N-acetylmuramoyl-L-alanyl-D-glutamyl-meso-2,6-diaminoheptanedioate:D-alanyl-D-alanine ligase(ADP-forming) | ATP + Ala-Ala + UDP-N-acetylmuramoyl-L-alanyl-D-gamma-glutamyl-meso-2-6-diaminopimelate => ADP + Phosphate + H+ + UDP-N-acetylmuramoyl-L-alanyl-D-glutamyl-6-carboxy-L-lysyl-D-alanyl- D-alanine | cytosol | 6.3.2.10, 6.3.2.15 | - | -
meso-2,6-diaminoheptanedioate carboxy-lyase (L-lysine-forming) | H+ + meso-2,6-Diaminopimelate => CO2 + L-Lysine | cytosol | 4.1.1.20 | FSYMDG_RS09050 and FSYMDG_RS03515 | -
2,3,4,5-Tetrahydrodipicolinate:NADP+ oxidoreductase | NADPH + H+ + Dihydrodipicolinate => NADP + tetrahydrodipicolinate | cytosol | 1.3.1.26 | - | -